Steroid biosynthesis in an organism or community that the file does not name
Subsystem of Suppl1_candida_albicans_GSMM (mohammadmirhakkak/Calbicans_LRhamnosus_EpithelialCells_Interaction), a genome-scale metabolic model of an organism or community that the file does not name. It holds 15 reactions.
The model file names no subsystems; reactions are grouped by the subsystem or pathway that their identifiers have in BiGG, VMH, KEGG or MetaCyc, so a group may be only a fragment of its pathway.

1. (S)-2,3-Epoxysqualene mutase (cyclizing, cycloartenol-forming) (R03200KEGGR03200)
   (S)-2,3-epoxysqualene => cycloartenol  (cytosol)

2. sterol,NADPH:oxygen oxidoreductase (14-methyl cleaving) (R05731KEGGR05731)
   3 NADPH + 3 oxygen + obtusifoliol => 4 H2O + 3 NADP(+) + formate + 4alpha-methyl-5alpha-ergosta-8,14,24(28)-trien-3beta-ol  (cytosol)

3. 4alpha-methyl-5alpha-ergosta-8,14,24(28)-dien-3beta-ol Delta14-sterol reductase (R07483KEGGR07483)
   NADP(+) + 4alpha-methyl-5alpha-ergosta-8,24-dien-3beta-ol => NADPH + 4alpha-methyl-5alpha-ergosta-8,14,24(28)-trien-3beta-ol  (cytosol)

4. rxn11681 (R07499KEGGR07499)
   2 NADPH + 14-demethyllanosterol <=> 2 NADP(+) + 4,4-dimethyl-5alpha-cholesta-8-en-3-beta-ol  (cytosol)

5. cholesterol:NADP+ delta7-oxidoreductase (R01456KEGGR01456)
   NADP(+) + cholesterol => NADPH + cholesta-5,7-dien-3beta-ol  (cytosol)

6. rxn07336 (R07505KEGGR07505)
   NADP(+) + episterol => NADPH + 5,7,24(28)-ergostatrienol  (cytosol)

7. rxn07337 (R07506KEGGR07506)
   NADP(+) + 5,7,24(28)-ergostatrienol => NADPH + ergosta-5,7,22,24(28)-tetraen-3beta-ol  (cytosol)

8. rxn07318 (R07487KEGGR07487)
   isofucosterol => 5-dehydroavenasterol  (cytosol)

9. sterol methyltransferase (R07481KEGGR07481)
   S-adenosyl-L-homocysteine + 24-methylenecycloartanol => S-adenosyl-L-methionine + cycloartenol  (cytosol)

10. farnesyl-diphosphate:farnesyl-diphosphate farnesyltransferase (R00702KEGGR00702)
   2 2-trans,6-trans-farnesyl diphosphate => diphosphate + presqualene diphosphate  (cytosol)

11. presqualene-diphosphate diphosphate-lyase (reducing, squalene-forming) (R02872KEGGR02872)
   NADPH + presqualene diphosphate => NADP(+) + diphosphate + squalene  (cytosol)

12. rxn07323 (R07492KEGGR07492)
   24-methylenecholesterol => 5-dehydro episterol  (cytosol)

13. Cholesterol:NAD+ delta7-oxidoreductase (R01451KEGGR01451)
   NAD(+) + cholesterol => NADH + cholesta-5,7-dien-3beta-ol  (cytosol)

14. cholesterol ester acylhydrolase (R01462KEGGR01462)
   H2O + Cholesterol ester => fatty acid + cholesterol  (cytosol)

15. Acyl-CoA:cholesterol O-acyltransferase (R01461KEGGR01461)
   acyl-CoA + cholesterol <=> CoA + Cholesterol ester  (cytosol)